Andres (Talon-Jost/SynCom): glutathione-mediated detoxification I
Organism: an organism or community that the file does not name
31 reactions and 8 genes.

1. L-Cysteine hydrogen-sulfide-lyase (deaminating; pyruvate-forming) (rxn00566_c0), EC 4.4.1.13, 4.4.1.6, 4.4.1.8
   H2O + L-Cysteine → H+ + Pyruvate + NH3 + H2S  (cytosol)
   Genes: gnl_DSMZ_unitig_0_quiver_consensus_2224877_2225908 or gnl_DSMZ_unitig_0_quiver_consensus_4082513_4083709 or gnl_DSMZ_unitig_0_quiver_consensus_586561_585299

2. L-Cystine L-Cysteine-lyase (deaminating) (rxn01735_c0), EC 4.4.1.13, 4.4.1.6, 4.4.1.8
   H2O + L-Cystine ⇌ Pyruvate + NH3 + Thiocysteine  (cytosol)
   Genes: gnl_DSMZ_unitig_0_quiver_consensus_2224877_2225908 or gnl_DSMZ_unitig_0_quiver_consensus_4082513_4083709 or gnl_DSMZ_unitig_0_quiver_consensus_586561_585299

3. Cystathionine L-homocysteine-lyase (deaminating) (rxn00950_c0), EC 4.4.1.13, 4.4.1.6, 4.4.1.8
   H2O + Cystathionine → Pyruvate + NH3 + Homocysteine  (cytosol)
   Genes: gnl_DSMZ_unitig_0_quiver_consensus_2224730_2225908 or gnl_DSMZ_unitig_0_quiver_consensus_4082513_4083709 or gnl_DSMZ_unitig_0_quiver_consensus_586552_585299

4. Selenocystathionine L-homocysteine-lyase (deaminating) (rxn03379_c0), EC 4.4.1.13, 4.4.1.6, 4.4.1.8
   H2O + Selenocystathionine → Pyruvate + NH3 + Selenohomocysteine  (cytosol)
   Genes: gnl_DSMZ_unitig_0_quiver_consensus_2224730_2225908 or gnl_DSMZ_unitig_0_quiver_consensus_4082513_4083709 or gnl_DSMZ_unitig_0_quiver_consensus_586552_585299

5. S-(2,2-dichloro-1-hydroxy)ethyl-glutathione 2,2-dichloroacetaldehyde-lyase (glutathione-forming) (rxn04894_c0), EC 2.5.1.18
   S-(2,2-Dichloro-1-hydroxy)ethyl glutathione → GSH + 2,2-Dichloroacetaldehyde  (cytosol)
   Genes: gnl_DSMZ_unitig_0_quiver_consensus_6778747_6778091

6. glutathione gamma-glutamylaminopeptidase (rxn00350_c0), EC 3.4.19.13
   H2O + GSH → L-Glutamate + Cys-Gly  (cytosol)
   Genes: gnl_DSMZ_unitig_0_quiver_consensus_5940337_5941956 or gnl_DSMZ_unitig_0_quiver_consensus_863820_865259

7. (1R)-hydroxy-(2R)-glutathionyl-1,2-dihydronaphthalene glutathione-lyase (epoxide-forming) (rxn04809_c0), EC 2.5.1.18
   GSH + (1R,2S)-Naphthalene epoxide ⇌ (1R)-Hydroxy-(2R)-glutathionyl-1,2-dihydronaphthalene  (cytosol)
   Genes: gnl_DSMZ_unitig_0_quiver_consensus_6778747_6778091

8. (1R)-glutathionyl-(2R)-hydroxy-1,2-dihydronaphthalene glutathione-lyase (epoxide-forming) (rxn04810_c0), EC 2.5.1.18
   GSH + (1S,2R)-Naphthalene epoxide ⇌ (1R)-Glutathionyl-(2R)-hydroxy-1,2-dihydronaphthalene  (cytosol)
   Genes: gnl_DSMZ_unitig_0_quiver_consensus_6778747_6778091

9. (1S)-hydroxy-(2S)-glutathionyl-1,2-dihydronaphthalene glutathione-lyase (epoxide-forming) (rxn04811_c0), EC 2.5.1.18
   GSH + (1S,2R)-Naphthalene epoxide ⇌ (1S)-Hydroxy-(2S)-glutathionyl-1,2-dihydronaphthalene  (cytosol)
   Genes: gnl_DSMZ_unitig_0_quiver_consensus_6778747_6778091

10. 1-nitro-7-hydroxy-8-glutathionyl-7,8-dihydronaphthalene glutathione-lyase (epoxide-forming) (rxn04830_c0), EC 2.5.1.18
   GSH + 1-Nitronaphthalene-7,8-oxide ⇌ 1-Nitro-7-hydroxy-8-glutathionyl-7,8-dihydronaphthalene  (cytosol)
   Genes: gnl_DSMZ_unitig_0_quiver_consensus_6778747_6778091

11. 1-nitro-7-glutathionyl-8-hydroxy-7,8-dihydronaphthalene glutathione-lyase (epoxide-forming) (rxn04831_c0), EC 2.5.1.18
   GSH + 1-Nitronaphthalene-7,8-oxide ⇌ 1-Nitro-7-glutathionyl-8-hydroxy-7,8-dihydronaphthalene  (cytosol)
   Genes: gnl_DSMZ_unitig_0_quiver_consensus_6778747_6778091

12. 1-nitro-5-hydroxy-6-glutathionyl-5,6-dihydronaphthalene glutathione-lyase (epoxide-forming) (rxn04832_c0), EC 2.5.1.18
   GSH + 1-Nitronaphthalene-5,6-oxide ⇌ 1-Nitro-5-hydroxy-6-glutathionyl-5,6-dihydronaphthalene  (cytosol)
   Genes: gnl_DSMZ_unitig_0_quiver_consensus_6778747_6778091

13. 1-nitro-5-glutathionyl-6-hydroxy-5,6-dihydronaphthalene glutathione-lyase (epoxide-forming) (rxn04833_c0), EC 2.5.1.18
   GSH + 1-Nitronaphthalene-5,6-oxide ⇌ 1-Nitro-5-glutathionyl-6-hydroxy-5,6-dihydronaphthalene  (cytosol)
   Genes: gnl_DSMZ_unitig_0_quiver_consensus_6778747_6778091

14. 3,4-dihydro-3-hydroxy-4-S-glutathionyl bromobenzene glutathione-lyase (epoxide-forming) (rxn04872_c0), EC 2.5.1.18
   GSH + Bromobenzene-3,4-oxide ⇌ 3,4-Dihydro-3-hydroxy-4-S-glutathionyl bromobenzene  (cytosol)
   Genes: gnl_DSMZ_unitig_0_quiver_consensus_6778747_6778091

15. 2,3-dihydro-2-S-glutathionyl-3-hydroxy bromobenzene glutathione-lyase (epoxide-forming) (rxn04873_c0), EC 2.5.1.18
   GSH + Bromobenzene-2,3-oxide ⇌ 2,3-Dihydro-2-S-glutathionyl-3-hydroxy bromobenzene  (cytosol)
   Genes: gnl_DSMZ_unitig_0_quiver_consensus_6778747_6778091

16. 4,5-dihydro-4-hydroxy-5-S-glutathionyl-benzo[a]pyrene glutathione-lyase (epoxide-forming) (rxn04886_c0), EC 2.5.1.18
   GSH + Benzo[a]pyrene-4,5-oxide ⇌ 4,5-Dihydro-4-hydroxy-5-S-glutathionyl-benzo[a]pyrene  (cytosol)
   Genes: gnl_DSMZ_unitig_0_quiver_consensus_6778747_6778091

17. 7,8-dihydro-7-hydroxy-8-S-glutathionyl-benzo[a]pyrene hydrolase (rxn04887_c0), EC 2.5.1.18
   GSH + Benzo[a]pyrene-7,8-diol ⇌ H2O + 7,8-Dihydro-7-hydroxy-8-S-glutathionyl-benzo[a]pyrene  (cytosol)
   Genes: gnl_DSMZ_unitig_0_quiver_consensus_6778747_6778091

18. 7,8-dihydro-7-hydroxy-8-S-glutathionyl-benzo[a]pyrene hydrolase (rxn15652_c0), EC 2.5.1.18
   GSH + Benzo[a]pyrene-cis-7,8-dihydrodiol ⇌ H2O + 7,8-Dihydro-7-hydroxy-8-S-glutathionyl-benzo[a]pyrene  (cytosol)
   Genes: gnl_DSMZ_unitig_0_quiver_consensus_6778747_6778091

19. 1,1-dichloroethylene-epoxide:glutathione S-(chloroepoxyethyl)transferase [2-(S-glutathionyl)acetyl-chloride-forming] (rxn04895_c0), EC 2.5.1.18
   GSH + 2,2-Dichlorooxirane ⇌ H+ + Cl- + 2-(S-Glutathionyl)acetyl chloride  (cytosol)
   Genes: gnl_DSMZ_unitig_0_quiver_consensus_6778747_6778091

20. chloroacetyl-chloride:glutathione S-chloroacetyltransferase (rxn04896_c0), EC 2.5.1.18
   GSH + Chloroacetyl chloride ⇌ H+ + Cl- + S-(2-Chloroacetyl)glutathione  (cytosol)
   Genes: gnl_DSMZ_unitig_0_quiver_consensus_6778747_6778091

21. trichloroethene:glutathione S-(1,2-dichlorovinyl)transferase (rxn04903_c0), EC 2.5.1.18
   GSH + TCE ⇌ H+ + Cl- + DCVG  (cytosol)
   Genes: gnl_DSMZ_unitig_0_quiver_consensus_6778747_6778091

22. 2-(S-glutathionyl)acetyl-chloride:glutathione 2-(S-glutathionyl)acetyltransferase (rxn07181_c0), EC 2.5.1.18
   GSH + 2-(S-Glutathionyl)acetyl chloride ⇌ H+ + Cl- + 2-(S-Glutathionyl)acetyl glutathione  (cytosol)
   Genes: gnl_DSMZ_unitig_0_quiver_consensus_6778747_6778091

23. 1,2-dibromoethane:glutathione ethylenetransferase (episulfonium-forming) (rxn04916_c0), EC 2.5.1.18
   GSH + 1,2-Dibromoethane ⇌ H+ + 2 HBr + Glutathione episulfonium ion  (cytosol)
   Genes: gnl_DSMZ_unitig_0_quiver_consensus_6778747_6778091

24. 2-bromoacetaldehyde:glutathione S-(formylmethyl)transferase (rxn04919_c0), EC 2.5.1.18
   GSH + 2-Bromoacetaldehyde ⇌ H+ + HBr + S-(Formylmethyl)glutathione  (cytosol)
   Genes: gnl_DSMZ_unitig_0_quiver_consensus_6778747_6778091

25. RX:glutathione R-transferase (rxn06401_c0), EC 2.5.1.18
   GSH + RX ⇌ H+ + HX + R-S-Glutathione  (cytosol)
   Genes: gnl_DSMZ_unitig_0_quiver_consensus_6778747_6778091

26. R-nitrile:glutathione R-transferase (rxn12154_c0), EC 2.5.1.18
   GSH + R-CN ⇌ H+ + HCN + R-S-Glutathione  (cytosol)
   Genes: gnl_DSMZ_unitig_0_quiver_consensus_6778747_6778091

27. 4-glutathionyl cyclophosphamide hydrolase (rxn11808_c0), EC 2.5.1.18
   GSH + Aldophosphamide → H2O + 4-Glutathionyl cyclophosphamide  (cytosol)
   Genes: gnl_DSMZ_unitig_0_quiver_consensus_6778747_6778091

28. glutathione-S-transferase (rxn16246_c0), EC 2.5.1.18
   GSH + 2,3-Epoxyaflatoxin B1 ⇌ Aflatoxin B1exo-8,9-epoxide-GSH  (cytosol)
   Genes: gnl_DSMZ_unitig_0_quiver_consensus_6778747_6778091

29. S-Alkyl-L-cysteine alkylthiol-lyase (deaminating) (rxn06282_c0), EC 4.4.1.13, 4.4.1.6, 4.4.1.8
   H2O + H+ + S-Alkyl-L-cysteine → Pyruvate + NH3 + Alkyl thiol  (cytosol)
   Genes: gnl_DSMZ_unitig_0_quiver_consensus_2224730_2225908 or gnl_DSMZ_unitig_0_quiver_consensus_4082513_4083709 or gnl_DSMZ_unitig_0_quiver_consensus_586552_585299

30. RS-CH2-CH(NH3+)COO- thiol-lyase (deaminating) (rxn06404_c0), EC 4.4.1.13, 4.4.1.6, 4.4.1.8
   H2O + H+ + S-Aryl-L-cysteine → Pyruvate + NH3 + RSH  (cytosol)
   Genes: gnl_DSMZ_unitig_0_quiver_consensus_2224730_2225908 or gnl_DSMZ_unitig_0_quiver_consensus_4082513_4083709 or gnl_DSMZ_unitig_0_quiver_consensus_586552_585299

31. L-cystathionine L-homocysteine-lyase (deaminating; pyruvate-forming) (rxn15166_c0), EC 4.4.1.13, 4.4.1.6, 4.4.1.8
   H2O + (2R)-2-azaniumyl-4-{[(2R)-2-azaniumyl-2-carboxylatoethyl]sulfanyl}butanoate → Pyruvate + NH3 + Homocysteine  (cytosol)
   Genes: gnl_DSMZ_unitig_0_quiver_consensus_2224730_2225908 or gnl_DSMZ_unitig_0_quiver_consensus_4082513_4083709 or gnl_DSMZ_unitig_0_quiver_consensus_586552_585299